380_genome (pavan-kumar-s/community_modelling): cyanide detoxification I
Organism: an organism or community that the file does not name
3 reactions and 1 gene.

1. Cysteine hydrogen-sulfide-lyase (adding HCN) (rxn02041_c0), EC 4.4.1.9
   HCN + Cysteine <-> H+ + H2S + L-3-Cyanoalanine  (cytosol)
   Genes: NODE_4_62950_63876

2. L-cysteine hydrogen-sulfide-lyase (adding HCN) (rxn02516_c0), EC 4.4.1.9
   L-Cysteine + HCN -> H+ + H2S + L-3-Cyanoalanine  (cytosol)
   Genes: NODE_4_62950_63876

3. Cysteine hydrogen-sulfide-lyase (adding HCN) (rxn15370_c0), EC 4.4.1.9
   HCN + D-Cysteine -> H+ + H2S + L-3-Cyanoalanine  (cytosol)
   Genes: NODE_4_62950_63876